PlantCoreMetabolism v1.3.0 (ljs1002/Cannell-et-al-Marchantia-carbon-conversion-efficiency): phenylalanine biosynthesis II
Organism: an organism or community that the file does not name
3 reactions.

reaction | equation | compartment | EC | gene rule | PMID
CHORISMATEMUT_RXN_p: CHORISMATEMUT-RXN:Chorismate mutase | Chorismate → Prephenate | plastid | 5.4.99.5 | - | -
PREPHENATE_TRANSAMINE_RXN_p: PREPHENATE-TRANSAMINE-RXN:glutamate-prephenate aminotransferase | L-Glutamate + Prephenate → CPD-659 + 2-KETOGLUTARATE | plastid | 2.6.1.79 | - | -
CARBOXYCYCLOHEXADIENYL_DEHYDRATASE_RXN_p: CARBOXYCYCLOHEXADIENYL-DEHYDRATASE-RXN:Carboxycyclohexadienyl dehydratase | CPD-659 + H+ → L-Phenylalanine + CARBON-DIOXIDE + H2O | plastid | 4.2.1.91 | - | -